Path2Models BMID000000141101: Lipoic acid metabolism
Organism: Streptococcus pyogenes serotype M6 (strain ATCC BAA-946 / MGAS10394)
2 reactions and 5 genes.
The model assigns no subsystems; reactions are grouped by the KEGG pathway of their KEGG reaction, so a group may be only a fragment of its pathway. Arrows are two-way because the pipeline did not curate directions.

reaction | equation | compartment | EC | gene rule | PMID
R07771 | AMP + a [lipoyl-carrier protein] N6-lipoyl-L-lysine <-> lipoyl-AMP(1-) + apoprotein | intracellular | 2.7.7.63 | M6_Spy0783 or M6_Spy0917 | -
ATP:lipoate adenylyltransferase | H(+) + lipoate + ATP <-> diphosphate(3-) + lipoyl-AMP(1-) | intracellular | 2.7.7.63 | M6_Spy0783 or M6_Spy0917 or MetaCyc_GHNO_843_MONOMER or MetaCyc_GHNO_977_MONOMER or MetaCyc_GHNO_983_MONOMER | -

Genes: M6_Spy0783, M6_Spy0917, MetaCyc_GHNO_843_MONOMER, MetaCyc_GHNO_977_MONOMER, MetaCyc_GHNO_983_MONOMER